4-deoxy-L-threo-hex-4-enopyranuronate degradation in an organism or community that the file does not name
Subsystem of myb71 (jotech/gapseq), a genome-scale metabolic model of an organism or community that the file does not name. It holds 4 reactions and 4 genes.

reaction | equation | compartment | EC | gene rule | PMID
2-dehydro-3-deoxy-D-galactonate-6-phosphate D-glyceraldehyde-3-phosphate-lyase (pyruvate-forming) | 2-Dehydro-3-deoxy-D-galactonate 6-phosphate ⇌ Pyruvate + Glyceraldehyde3-phosphate | cytosol | 4.1.2.55, 4.1.2.21 | MYb71_2_551 | -
2-dehydro-3-deoxy-D-gluconate-6-phosphate D-glyceraldehyde-3-phosphate-lyase | 2-Keto-3-deoxy-6-phosphogluconate ⇌ Pyruvate + Glyceraldehyde3-phosphate | cytosol | 4.1.2.55, 4.1.2.14 | MYb71_2_551 | -
D-4-Hydroxy-2-oxoglutarate glyoxylate-lyase | (2R)-2-hydroxy-4-oxopentanedioate ⇌ Pyruvate + Glyoxalate | cytosol | 4.1.1.112 | MYb71_1_2306 or MYb71_2_551 | -
2-Dehydro-3-deoxy-D-gluconate:NAD+ 5-oxidoreductase | NAD + 2-keto-3-deoxygluconate ⇌ H+ + NADH + 2,5-Diketo-3-deoxy-D-gluconate | cytosol | 1.1.1.125 | MYb71_2_1046 or MYb71_2_1300 | -

Genes: MYb71_2_551, MYb71_2_1046, MYb71_2_1300, MYb71_1_2306